The Consensus Genome-Scale Metabolic Model of Yeast (SysBioChalmers/MESBcourse): Phosphatidylinositol signaling system (part 1 of 2)
Organism: an organism or community that the file does not name
216 reactions and 22 genes.

- 4-diphospho-1D-myo-inositol pentakisphosphate + ATP + 2 H+ -> 4,5-bis(diphospho)-1D-myo-inositol tetrakisphosphate + ADP + H2O in the cytoplasm. 4PP-IP5 pyrophosphorylation to 4,5-PP2-IP4 (EC 2.7.4.21), encoded by COBRAProtein159 [KCS1]. PMID 17412958.
- ATP + H+ + myo-inositol hexakisphosphate -> 5-diphospho-1D-myo-inositol pentakisphosphate + ADP in the cytoplasm. 5-diphosphoinositol-1,2,3,4,6-pentakisphosphate synthase (EC 2.7.4.21), encoded by COBRAProtein159 [KCS1]. PMID 11956213.
- 6-diphospho-1D-myo-inositol pentakisphosphate + ATP + 2 H+ -> 5,6-bis(diphospho)-1D-myo-inositol tetrakisphosphate + ADP + H2O in the cytoplasm. 6PP-IP5 pyrophosphorylation to 5,6-PP2-IP4 (EC 2.7.4.21), encoded by COBRAProtein159 [KCS1]. PMID 17412958.
- ATP + 5 H+ + myo-inositol 1,3,4,5,6-pentakisphosphate + 2 phosphate -> 5,6-bis(diphospho)-1D-myo-inositol tetrakisphosphate + ADP + 2 H2O in the cytoplasm. diphosphoinositol-1,3,4,6-tetrakisphosphate synthase (EC 2.7.4.21), encoded by COBRAProtein159 [KCS1]. PMID 11956213.
- 1D-myo-inositol 1-phosphate + H2O -> myo-inositol + phosphate in the cytoplasm. myo-inositol 1-phosphatase (EC 3.1.3.25), encoded by COBRAProtein193 [INM2] or COBRAProtein404 [INM1]. PMID 10844654.
- H+ + phosphatidate (1-16:0, 2-16:1) + CTP <-> diphosphate + CDP-diacylglycerol (1-16:0, 2-16:1) in the endoplasmic reticulum membrane. CDP-diacylglycerol synthase (1-16:0, 2-16:1), ER membrane (EC 2.7.7.41), encoded by COBRAProtein43 [CDS1]. PMID 22345606.
- CDP-diacylglycerol (1-16:0, 2-16:1) + myo-inositol -> H+ + CMP + 1-phosphatidyl-1D-myo-inositol (1-16:0, 2-16:1) in the endoplasmic reticulum membrane. PI synthase (1-16:0, 2-16:1), ER membrane (EC 2.7.8.11), encoded by COBRAProtein896 [PIS1]. PMID 22345606.
- H+ + phosphatidate (1-16:1, 2-16:1) + CTP <-> diphosphate + CDP-diacylglycerol (1-16:1, 2-16:1) in the endoplasmic reticulum membrane. CDP-diacylglycerol synthase (1-16:1, 2-16:1), ER membrane (EC 2.7.7.41), encoded by COBRAProtein43 [CDS1]. PMID 22345606.
- CDP-diacylglycerol (1-16:1, 2-16:1) + myo-inositol -> H+ + CMP + 1-phosphatidyl-1D-myo-inositol (1-16:1, 2-16:1) in the endoplasmic reticulum membrane. PI synthase (1-16:1, 2-16:1), ER membrane (EC 2.7.8.11), encoded by COBRAProtein896 [PIS1]. PMID 22345606.
- H+ + phosphatidate (1-18:0, 2-16:1) + CTP <-> diphosphate + CDP-diacylglycerol (1-18:0, 2-16:1) in the endoplasmic reticulum membrane. CDP-diacylglycerol synthase (1-18:0, 2-16:1), ER membrane (EC 2.7.7.41), encoded by COBRAProtein43 [CDS1]. PMID 22345606.
- CDP-diacylglycerol (1-18:0, 2-16:1) + myo-inositol -> H+ + CMP + 1-phosphatidyl-1D-myo-inositol (1-18:0, 2-16:1) in the endoplasmic reticulum membrane. PI synthase (1-18:0, 2-16:1), ER membrane (EC 2.7.8.11), encoded by COBRAProtein896 [PIS1]. PMID 22345606.
- H+ + phosphatidate (1-18:1, 2-16:1) + CTP <-> diphosphate + CDP-diacylglycerol (1-18:1, 2-16:1) in the endoplasmic reticulum membrane. CDP-diacylglycerol synthase (1-18:1, 2-16:1), ER membrane (EC 2.7.7.41), encoded by COBRAProtein43 [CDS1]. PMID 22345606.
- CDP-diacylglycerol (1-18:1, 2-16:1) + myo-inositol -> H+ + CMP + 1-phosphatidyl-1D-myo-inositol (1-18:1, 2-16:1) in the endoplasmic reticulum membrane. PI synthase (1-18:1, 2-16:1), ER membrane (EC 2.7.8.11), encoded by COBRAProtein896 [PIS1]. PMID 22345606.
- H+ + phosphatidate (1-16:0, 2-18:1) + CTP <-> diphosphate + CDP-diacylglycerol (1-16:0, 2-18:1) in the endoplasmic reticulum membrane. CDP-diacylglycerol synthase (1-16:0, 2-18:1), ER membrane (EC 2.7.7.41), encoded by COBRAProtein43 [CDS1]. PMID 22345606.
- CDP-diacylglycerol (1-16:0, 2-18:1) + myo-inositol -> H+ + CMP + 1-phosphatidyl-1D-myo-inositol (1-16:0, 2-18:1) in the endoplasmic reticulum membrane. PI synthase (1-16:0, 2-18:1), ER membrane (EC 2.7.8.11), encoded by COBRAProtein896 [PIS1]. PMID 22345606.
- H+ + phosphatidate (1-16:1, 2-18:1) + CTP <-> diphosphate + CDP-diacylglycerol (1-16:1, 2-18:1) in the endoplasmic reticulum membrane. CDP-diacylglycerol synthase (1-16:1, 2-18:1), ER membrane (EC 2.7.7.41), encoded by COBRAProtein43 [CDS1]. PMID 22345606.
- CDP-diacylglycerol (1-16:1, 2-18:1) + myo-inositol -> H+ + CMP + 1-phosphatidyl-1D-myo-inositol (1-16:1, 2-18:1) in the endoplasmic reticulum membrane. PI synthase (1-16:1, 2-18:1), ER membrane (EC 2.7.8.11), encoded by COBRAProtein896 [PIS1]. PMID 22345606.
- H+ + phosphatidate (1-18:0, 2-18:1) + CTP <-> diphosphate + CDP-diacylglycerol (1-18:0, 2-18:1) in the endoplasmic reticulum membrane. CDP-diacylglycerol synthase (1-18:0, 2-18:1), ER membrane (EC 2.7.7.41), encoded by COBRAProtein43 [CDS1]. PMID 22345606.
- CDP-diacylglycerol (1-18:0, 2-18:1) + myo-inositol -> H+ + CMP + 1-phosphatidyl-1D-myo-inositol (1-18:0, 2-18:1) in the endoplasmic reticulum membrane. PI synthase (1-18:0, 2-18:1), ER membrane (EC 2.7.8.11), encoded by COBRAProtein896 [PIS1]. PMID 22345606.
- H+ + phosphatidate (1-18:1, 2-18:1) + CTP <-> diphosphate + CDP-diacylglycerol (1-18:1, 2-18:1) in the endoplasmic reticulum membrane. CDP-diacylglycerol synthase (1-18:1, 2-18:1), ER membrane (EC 2.7.7.41), encoded by COBRAProtein43 [CDS1]. PMID 22345606.
- CDP-diacylglycerol (1-18:1, 2-18:1) + myo-inositol -> H+ + CMP + 1-phosphatidyl-1D-myo-inositol (1-18:1, 2-18:1) in the endoplasmic reticulum membrane. PI synthase (1-18:1, 2-18:1), ER membrane (EC 2.7.8.11), encoded by COBRAProtein896 [PIS1]. PMID 22345606.
- phosphatidate (1-16:0, 2-16:1) + CTP + H+ <-> diphosphate + CDP-diacylglycerol (1-16:0, 2-16:1) in the mitochondrial membrane. CDP-diacylglycerol synthase (1-16:0, 2-16:1), mitochondrial membrane (EC 2.7.7.41), encoded by COBRAProtein43 [CDS1]. PMID 22345606.
- CTP + H+ + phosphatidate (1-16:1, 2-16:1) <-> diphosphate + CDP-diacylglycerol (1-16:1, 2-16:1) in the mitochondrial membrane. CDP-diacylglycerol synthase (1-16:1, 2-16:1), mitochondrial membrane (EC 2.7.7.41), encoded by COBRAProtein43 [CDS1]. PMID 22345606.
- CTP + H+ + phosphatidate (1-18:0, 2-16:1) <-> diphosphate + CDP-diacylglycerol (1-18:0, 2-16:1) in the mitochondrial membrane. CDP-diacylglycerol synthase (1-18:0, 2-16:1), mitochondrial membrane (EC 2.7.7.41), encoded by COBRAProtein43 [CDS1]. PMID 22345606.
- CTP + H+ + phosphatidate (1-18:1, 2-16:1) <-> diphosphate + CDP-diacylglycerol (1-18:1, 2-16:1) in the mitochondrial membrane. CDP-diacylglycerol synthase (1-18:1, 2-16:1), mitochondrial membrane (EC 2.7.7.41), encoded by COBRAProtein43 [CDS1]. PMID 22345606.
- CTP + H+ + phosphatidate (1-16:0, 2-18:1) <-> diphosphate + CDP-diacylglycerol (1-16:0, 2-18:1) in the mitochondrial membrane. CDP-diacylglycerol synthase (1-16:0, 2-18:1), mitochondrial membrane (EC 2.7.7.41), encoded by COBRAProtein43 [CDS1]. PMID 22345606.
- CTP + H+ + phosphatidate (1-16:1, 2-18:1) <-> diphosphate + CDP-diacylglycerol (1-16:1, 2-18:1) in the mitochondrial membrane. CDP-diacylglycerol synthase (1-16:1, 2-18:1), mitochondrial membrane (EC 2.7.7.41), encoded by COBRAProtein43 [CDS1]. PMID 22345606.
- 1-phosphatidyl-1D-myo-inositol (1-16:0, 2-16:1) + ATP -> H+ + ADP + 1-phosphatidyl-1D-myo-inositol 4-phosphate (1-16:0, 2-16:1) in the vacuolar membrane. phosphatidylinositol 4-kinase (1-16:0, 2-16:1), vacuolar membrane (EC 2.7.1.67), encoded by COBRAProtein470 [LSB6]. PMID 22345606.
- ATP + 1-phosphatidyl-1D-myo-inositol (1-16:1, 2-16:1) -> H+ + ADP + 1-phosphatidyl-1D-myo-inositol 4-phosphate (1-16:1, 2-16:1) in the vacuolar membrane. phosphatidylinositol 4-kinase (1-16:1, 2-16:1), vacuolar membrane (EC 2.7.1.67), encoded by COBRAProtein470 [LSB6]. PMID 22345606.
- ATP + 1-phosphatidyl-1D-myo-inositol (1-18:0, 2-16:1) -> H+ + ADP + 1-phosphatidyl-1D-myo-inositol 4-phosphate (1-18:0, 2-16:1) in the vacuolar membrane. phosphatidylinositol 4-kinase (1-18:0, 2-16:1), vacuolar membrane (EC 2.7.1.67), encoded by COBRAProtein470 [LSB6]. PMID 22345606.
- ATP + 1-phosphatidyl-1D-myo-inositol (1-18:1, 2-16:1) -> H+ + ADP + 1-phosphatidyl-1D-myo-inositol 4-phosphate (1-18:1, 2-16:1) in the vacuolar membrane. phosphatidylinositol 4-kinase (1-18:1, 2-16:1), vacuolar membrane (EC 2.7.1.67), encoded by COBRAProtein470 [LSB6]. PMID 22345606.
- ATP + 1-phosphatidyl-1D-myo-inositol (1-16:0, 2-18:1) -> H+ + ADP + 1-phosphatidyl-1D-myo-inositol 4-phosphate (1-16:0, 2-18:1) in the vacuolar membrane. phosphatidylinositol 4-kinase (1-16:0, 2-18:1), vacuolar membrane (EC 2.7.1.67), encoded by COBRAProtein470 [LSB6]. PMID 22345606.
- ATP + 1-phosphatidyl-1D-myo-inositol (1-16:1, 2-18:1) -> H+ + ADP + 1-phosphatidyl-1D-myo-inositol 4-phosphate (1-16:1, 2-18:1) in the vacuolar membrane. phosphatidylinositol 4-kinase (1-16:1, 2-18:1), vacuolar membrane (EC 2.7.1.67), encoded by COBRAProtein470 [LSB6]. PMID 22345606.
- ATP + 1-phosphatidyl-1D-myo-inositol (1-18:0, 2-18:1) -> H+ + ADP + 1-phosphatidyl-1D-myo-inositol 4-phosphate (1-18:0, 2-18:1) in the vacuolar membrane. phosphatidylinositol 4-kinase (1-18:0, 2-18:1), vacuolar membrane (EC 2.7.1.67), encoded by COBRAProtein470 [LSB6]. PMID 22345606.
- ATP + 1-phosphatidyl-1D-myo-inositol (1-18:1, 2-18:1) -> H+ + ADP + 1-phosphatidyl-1D-myo-inositol 4-phosphate (1-18:1, 2-18:1) in the vacuolar membrane. phosphatidylinositol 4-kinase (1-18:1, 2-18:1), vacuolar membrane (EC 2.7.1.67), encoded by COBRAProtein470 [LSB6]. PMID 22345606.
- ATP + 1-phosphatidyl-1D-myo-inositol (1-16:0, 2-16:1) -> ADP + H+ + 1-phosphatidyl-1D-myo-inositol 4-phosphate (1-16:0, 2-16:1) in the nucleus. phosphatidylinositol 4-kinase (1-16:0, 2-16:1), nucleus (EC 2.7.1.67), encoded by COBRAProtein739 [PIK1]. PMID 22345606.
- ATP + 1-phosphatidyl-1D-myo-inositol 4-phosphate (1-16:0, 2-16:1) -> ADP + H+ + 1-phosphatidyl-1D-myo-inositol 4,5-bisphosphate (1-16:0, 2-16:1) in the nucleus. PI 4-P 5-kinase (1-16:0, 2-16:1), nucleus (EC 2.7.1.68), encoded by COBRAProtein183 [MSS4]. PMID 22345606.
- H2O + 1-phosphatidyl-1D-myo-inositol 4,5-bisphosphate (1-16:0, 2-16:1) -> 1D-myo-inositol 1,4,5-trisphosphate + H+ + diglyceride (1-16:0, 2-16:1) in the nucleus. PI 4,5-P2 phospholipase C (1-16:0, 2-16:1), nucleus (EC 3.1.4.11), encoded by COBRAProtein877 [PLC1]. PMID 17382260.
- 1D-myo-inositol 1,4,5-trisphosphate + ATP + H+ -> 1D-myo-inositol 1,4,5,6-tetrakisphosphate + ADP in the nucleus. inositol-1,4,5-triphosphate 6-kinase, nucleus (EC 2.7.1.151), encoded by COBRAProtein178 [ARG82]. PMID 11956213.
- 1D-myo-inositol 1,4,5,6-tetrakisphosphate + ATP + H+ -> ADP + myo-inositol 1,3,4,5,6-pentakisphosphate in the nucleus. inositol-1,4,5,6- tetrakisphosphate 3-kinase, nucleus (EC 2.7.1.151), encoded by COBRAProtein178 [ARG82]. PMID 11956213.
- ATP + H+ + myo-inositol 1,3,4,5,6-pentakisphosphate -> ADP + myo-inositol hexakisphosphate in the nucleus. inositol-1,3,4,5,6-pentakisphosphate 2-kinase (EC 2.7.1.158), encoded by COBRAProtein200 [IPK1]. PMID 10960485.
- 1D-myo-inositol 1,4,5-trisphosphate + ATP + H+ -> 1D-myo-inositol 1,3,4,5-tetrakisphosphate + ADP in the nucleus. inositol-1,4,5-trisphosphate 3-kinase, nucleus (EC 2.7.1.151), encoded by COBRAProtein178 [ARG82]. PMID 11956213.
- 1D-myo-inositol 1,3,4,5-tetrakisphosphate + ATP + H+ -> ADP + myo-inositol 1,3,4,5,6-pentakisphosphate in the nucleus. inositol-1,3,4,5-triphosphate 6-kinase, nucleus (EC 2.7.1.151), encoded by COBRAProtein178 [ARG82]. PMID 11956213.
- ATP + 1-phosphatidyl-1D-myo-inositol (1-16:1, 2-16:1) -> ADP + H+ + 1-phosphatidyl-1D-myo-inositol 4-phosphate (1-16:1, 2-16:1) in the nucleus. phosphatidylinositol 4-kinase (1-16:1, 2-16:1), nucleus (EC 2.7.1.67), encoded by COBRAProtein739 [PIK1]. PMID 22345606.
- ATP + 1-phosphatidyl-1D-myo-inositol 4-phosphate (1-16:1, 2-16:1) -> ADP + H+ + 1-phosphatidyl-1D-myo-inositol 4,5-bisphosphate (1-16:1, 2-16:1) in the nucleus. PI 4-P 5-kinase (1-16:1, 2-16:1), nucleus (EC 2.7.1.68), encoded by COBRAProtein183 [MSS4]. PMID 22345606.
- H2O + 1-phosphatidyl-1D-myo-inositol 4,5-bisphosphate (1-16:1, 2-16:1) -> 1D-myo-inositol 1,4,5-trisphosphate + H+ + diglyceride (1-16:1, 2-16:1) in the nucleus. PI 4,5-P2 phospholipase C (1-16:1, 2-16:1), nucleus (EC 3.1.4.11), encoded by COBRAProtein877 [PLC1]. PMID 17382260.
- ATP + 1-phosphatidyl-1D-myo-inositol (1-18:0, 2-16:1) -> ADP + H+ + 1-phosphatidyl-1D-myo-inositol 4-phosphate (1-18:0, 2-16:1) in the nucleus. phosphatidylinositol 4-kinase (1-18:0, 2-16:1), nucleus (EC 2.7.1.67), encoded by COBRAProtein739 [PIK1]. PMID 22345606.
- ATP + 1-phosphatidyl-1D-myo-inositol 4-phosphate (1-18:0, 2-16:1) -> ADP + H+ + 1-phosphatidyl-1D-myo-inositol 4,5-bisphosphate (1-18:0, 2-16:1) in the nucleus. PI 4-P 5-kinase (1-18:0, 2-16:1), nucleus (EC 2.7.1.68), encoded by COBRAProtein183 [MSS4]. PMID 22345606.
- H2O + 1-phosphatidyl-1D-myo-inositol 4,5-bisphosphate (1-18:0, 2-16:1) -> 1D-myo-inositol 1,4,5-trisphosphate + H+ + diglyceride (1-18:0, 2-16:1) in the nucleus. PI 4,5-P2 phospholipase C (1-18:0, 2-16:1), nucleus (EC 3.1.4.11), encoded by COBRAProtein877 [PLC1]. PMID 17382260.
- ATP + 1-phosphatidyl-1D-myo-inositol (1-18:1, 2-16:1) -> ADP + H+ + 1-phosphatidyl-1D-myo-inositol 4-phosphate (1-18:1, 2-16:1) in the nucleus. phosphatidylinositol 4-kinase (1-18:1, 2-16:1), nucleus (EC 2.7.1.67), encoded by COBRAProtein739 [PIK1]. PMID 22345606.
- ATP + 1-phosphatidyl-1D-myo-inositol 4-phosphate (1-18:1, 2-16:1) -> ADP + H+ + 1-phosphatidyl-1D-myo-inositol 4,5-bisphosphate (1-18:1, 2-16:1) in the nucleus. PI 4-P 5-kinase (1-18:1, 2-16:1), nucleus (EC 2.7.1.68), encoded by COBRAProtein183 [MSS4]. PMID 22345606.
- H2O + 1-phosphatidyl-1D-myo-inositol 4,5-bisphosphate (1-18:1, 2-16:1) -> 1D-myo-inositol 1,4,5-trisphosphate + H+ + diglyceride (1-18:1, 2-16:1) in the nucleus. PI 4,5-P2 phospholipase C (1-18:1, 2-16:1), nucleus (EC 3.1.4.11), encoded by COBRAProtein877 [PLC1]. PMID 17382260.
- ATP + 1-phosphatidyl-1D-myo-inositol (1-16:0, 2-18:1) -> ADP + H+ + 1-phosphatidyl-1D-myo-inositol 4-phosphate (1-16:0, 2-18:1) in the nucleus. phosphatidylinositol 4-kinase (1-16:0, 2-18:1), nucleus (EC 2.7.1.67), encoded by COBRAProtein739 [PIK1]. PMID 22345606.
- ATP + 1-phosphatidyl-1D-myo-inositol 4-phosphate (1-16:0, 2-18:1) -> ADP + H+ + 1-phosphatidyl-1D-myo-inositol 4,5-bisphosphate (1-16:0, 2-18:1) in the nucleus. PI 4-P 5-kinase (1-16:0, 2-18:1), nucleus (EC 2.7.1.68), encoded by COBRAProtein183 [MSS4]. PMID 22345606.
- H2O + 1-phosphatidyl-1D-myo-inositol 4,5-bisphosphate (1-16:0, 2-18:1) -> 1D-myo-inositol 1,4,5-trisphosphate + H+ + diglyceride (1-16:0, 2-18:1) in the nucleus. PI 4,5-P2 phospholipase C (1-16:0, 2-18:1), nucleus (EC 3.1.4.11), encoded by COBRAProtein877 [PLC1]. PMID 17382260.
- ATP + 1-phosphatidyl-1D-myo-inositol (1-16:1, 2-18:1) -> ADP + H+ + 1-phosphatidyl-1D-myo-inositol 4-phosphate (1-16:1, 2-18:1) in the nucleus. phosphatidylinositol 4-kinase (1-16:1, 2-18:1), nucleus (EC 2.7.1.67), encoded by COBRAProtein739 [PIK1]. PMID 22345606.
- ATP + 1-phosphatidyl-1D-myo-inositol 4-phosphate (1-16:1, 2-18:1) -> ADP + H+ + 1-phosphatidyl-1D-myo-inositol 4,5-bisphosphate (1-16:1, 2-18:1) in the nucleus. PI 4-P 5-kinase (1-16:1, 2-18:1), nucleus (EC 2.7.1.68), encoded by COBRAProtein183 [MSS4]. PMID 22345606.
- H2O + 1-phosphatidyl-1D-myo-inositol 4,5-bisphosphate (1-16:1, 2-18:1) -> 1D-myo-inositol 1,4,5-trisphosphate + H+ + diglyceride (1-16:1, 2-18:1) in the nucleus. PI 4,5-P2 phospholipase C (1-16:1, 2-18:1), nucleus (EC 3.1.4.11), encoded by COBRAProtein877 [PLC1]. PMID 17382260.
- ATP + 1-phosphatidyl-1D-myo-inositol (1-18:0, 2-18:1) -> ADP + H+ + 1-phosphatidyl-1D-myo-inositol 4-phosphate (1-18:0, 2-18:1) in the nucleus. phosphatidylinositol 4-kinase (1-18:0, 2-18:1), nucleus (EC 2.7.1.67), encoded by COBRAProtein739 [PIK1]. PMID 22345606.
- ATP + 1-phosphatidyl-1D-myo-inositol 4-phosphate (1-18:0, 2-18:1) -> ADP + H+ + 1-phosphatidyl-1D-myo-inositol 4,5-bisphosphate (1-18:0, 2-18:1) in the nucleus. PI 4-P 5-kinase (1-18:0, 2-18:1), nucleus (EC 2.7.1.68), encoded by COBRAProtein183 [MSS4]. PMID 22345606.
- H2O + 1-phosphatidyl-1D-myo-inositol 4,5-bisphosphate (1-18:0, 2-18:1) -> 1D-myo-inositol 1,4,5-trisphosphate + H+ + diglyceride (1-18:0, 2-18:1) in the nucleus. PI 4,5-P2 phospholipase C (1-18:0, 2-18:1), nucleus (EC 3.1.4.11), encoded by COBRAProtein877 [PLC1]. PMID 17382260.
- ATP + 1-phosphatidyl-1D-myo-inositol (1-18:1, 2-18:1) -> ADP + H+ + 1-phosphatidyl-1D-myo-inositol 4-phosphate (1-18:1, 2-18:1) in the nucleus. phosphatidylinositol 4-kinase (1-18:1, 2-18:1), nucleus (EC 2.7.1.67), encoded by COBRAProtein739 [PIK1]. PMID 22345606.
- ATP + 1-phosphatidyl-1D-myo-inositol 4-phosphate (1-18:1, 2-18:1) -> ADP + H+ + 1-phosphatidyl-1D-myo-inositol 4,5-bisphosphate (1-18:1, 2-18:1) in the nucleus. PI 4-P 5-kinase (1-18:1, 2-18:1), nucleus (EC 2.7.1.68), encoded by COBRAProtein183 [MSS4]. PMID 22345606.
- H2O + 1-phosphatidyl-1D-myo-inositol 4,5-bisphosphate (1-18:1, 2-18:1) -> 1D-myo-inositol 1,4,5-trisphosphate + H+ + diglyceride (1-18:1, 2-18:1) in the nucleus. PI 4,5-P2 phospholipase C (1-18:1, 2-18:1), nucleus (EC 3.1.4.11), encoded by COBRAProtein877 [PLC1]. PMID 17382260.
- 1-phosphatidyl-1D-myo-inositol (1-16:0, 2-16:1) + ATP -> H+ + ADP + 1-phosphatidyl-1D-myo-inositol 3-phosphate (1-16:0, 2-16:1) in the vacuolar membrane. phosphatidylinositol 3-kinase (1-16:0, 2-16:1), vacuolar membrane (EC 2.7.1.137, 2.7.11.1), encoded by COBRAProtein58 [VPS15] and COBRAProtein618 [VPS34]. PMID 22345606.
- ATP + 1-phosphatidyl-1D-myo-inositol 3-phosphate (1-16:0, 2-16:1) -> H+ + ADP + 1-phosphatidyl-1D-myo-inositol 3,5-bisphosphate (1-16:0, 2-16:1) in the vacuolar membrane. PI 3-P 5-kinase (1-16:0, 2-16:1), vacuolar membrane (EC 2.7.1.150), encoded by COBRAProtein297 [FAB1]. PMID 22345606.
- ATP + 1-phosphatidyl-1D-myo-inositol (1-16:1, 2-16:1) -> H+ + ADP + 1-phosphatidyl-1D-myo-inositol 3-phosphate (1-16:1, 2-16:1) in the vacuolar membrane. phosphatidylinositol 3-kinase (1-16:1, 2-16:1), vacuolar membrane (EC 2.7.1.137, 2.7.11.1), encoded by COBRAProtein58 [VPS15] and COBRAProtein618 [VPS34]. PMID 22345606.
- ATP + 1-phosphatidyl-1D-myo-inositol 3-phosphate (1-16:1, 2-16:1) -> H+ + ADP + 1-phosphatidyl-1D-myo-inositol 3,5-bisphosphate (1-16:1, 2-16:1) in the vacuolar membrane. PI 3-P 5-kinase (1-16:1, 2-16:1), vacuolar membrane (EC 2.7.1.150), encoded by COBRAProtein297 [FAB1]. PMID 22345606.
- ATP + 1-phosphatidyl-1D-myo-inositol (1-18:0, 2-16:1) -> H+ + ADP + 1-phosphatidyl-1D-myo-inositol 3-phosphate (1-18:0, 2-16:1) in the vacuolar membrane. phosphatidylinositol 3-kinase (1-18:0, 2-16:1), vacuolar membrane (EC 2.7.1.137, 2.7.11.1), encoded by COBRAProtein58 [VPS15] and COBRAProtein618 [VPS34]. PMID 22345606.
- ATP + 1-phosphatidyl-1D-myo-inositol 3-phosphate (1-18:0, 2-16:1) -> H+ + ADP + 1-phosphatidyl-1D-myo-inositol 3,5-bisphosphate (1-18:0, 2-16:1) in the vacuolar membrane. PI 3-P 5-kinase (1-18:0, 2-16:1), vacuolar membrane (EC 2.7.1.150), encoded by COBRAProtein297 [FAB1]. PMID 22345606.
- ATP + 1-phosphatidyl-1D-myo-inositol (1-18:1, 2-16:1) -> H+ + ADP + 1-phosphatidyl-1D-myo-inositol 3-phosphate (1-18:1, 2-16:1) in the vacuolar membrane. phosphatidylinositol 3-kinase (1-18:1, 2-16:1), vacuolar membrane (EC 2.7.1.137, 2.7.11.1), encoded by COBRAProtein58 [VPS15] and COBRAProtein618 [VPS34]. PMID 22345606.
- ATP + 1-phosphatidyl-1D-myo-inositol 3-phosphate (1-18:1, 2-16:1) -> H+ + ADP + 1-phosphatidyl-1D-myo-inositol 3,5-bisphosphate (1-18:1, 2-16:1) in the vacuolar membrane. PI 3-P 5-kinase (1-18:1, 2-16:1), vacuolar membrane (EC 2.7.1.150), encoded by COBRAProtein297 [FAB1]. PMID 22345606.
- ATP + 1-phosphatidyl-1D-myo-inositol (1-16:0, 2-18:1) -> H+ + ADP + 1-phosphatidyl-1D-myo-inositol 3-phosphate (1-16:0, 2-18:1) in the vacuolar membrane. phosphatidylinositol 3-kinase (1-16:0, 2-18:1), vacuolar membrane (EC 2.7.1.137, 2.7.11.1), encoded by COBRAProtein58 [VPS15] and COBRAProtein618 [VPS34]. PMID 22345606.
- ATP + 1-phosphatidyl-1D-myo-inositol 3-phosphate (1-16:0, 2-18:1) -> H+ + ADP + 1-phosphatidyl-1D-myo-inositol 3,5-bisphosphate (1-16:0, 2-18:1) in the vacuolar membrane. PI 3-P 5-kinase (1-16:0, 2-18:1), vacuolar membrane (EC 2.7.1.150), encoded by COBRAProtein297 [FAB1]. PMID 22345606.
- ATP + 1-phosphatidyl-1D-myo-inositol (1-16:1, 2-18:1) -> H+ + ADP + 1-phosphatidyl-1D-myo-inositol 3-phosphate (1-16:1, 2-18:1) in the vacuolar membrane. phosphatidylinositol 3-kinase (1-16:1, 2-18:1), vacuolar membrane (EC 2.7.1.137, 2.7.11.1), encoded by COBRAProtein58 [VPS15] and COBRAProtein618 [VPS34]. PMID 22345606.
- ATP + 1-phosphatidyl-1D-myo-inositol 3-phosphate (1-16:1, 2-18:1) -> H+ + ADP + 1-phosphatidyl-1D-myo-inositol 3,5-bisphosphate (1-16:1, 2-18:1) in the vacuolar membrane. PI 3-P 5-kinase (1-16:1, 2-18:1), vacuolar membrane (EC 2.7.1.150), encoded by COBRAProtein297 [FAB1]. PMID 22345606.
- ATP + 1-phosphatidyl-1D-myo-inositol (1-18:0, 2-18:1) -> H+ + ADP + 1-phosphatidyl-1D-myo-inositol 3-phosphate (1-18:0, 2-18:1) in the vacuolar membrane. phosphatidylinositol 3-kinase (1-18:0, 2-18:1), vacuolar membrane (EC 2.7.1.137, 2.7.11.1), encoded by COBRAProtein58 [VPS15] and COBRAProtein618 [VPS34]. PMID 22345606.
- ATP + 1-phosphatidyl-1D-myo-inositol 3-phosphate (1-18:0, 2-18:1) -> H+ + ADP + 1-phosphatidyl-1D-myo-inositol 3,5-bisphosphate (1-18:0, 2-18:1) in the vacuolar membrane. PI 3-P 5-kinase (1-18:0, 2-18:1), vacuolar membrane (EC 2.7.1.150), encoded by COBRAProtein297 [FAB1]. PMID 22345606.
- ATP + 1-phosphatidyl-1D-myo-inositol (1-18:1, 2-18:1) -> H+ + ADP + 1-phosphatidyl-1D-myo-inositol 3-phosphate (1-18:1, 2-18:1) in the vacuolar membrane. phosphatidylinositol 3-kinase (1-18:1, 2-18:1), vacuolar membrane (EC 2.7.1.137, 2.7.11.1), encoded by COBRAProtein58 [VPS15] and COBRAProtein618 [VPS34]. PMID 22345606.
- ATP + 1-phosphatidyl-1D-myo-inositol 3-phosphate (1-18:1, 2-18:1) -> H+ + ADP + 1-phosphatidyl-1D-myo-inositol 3,5-bisphosphate (1-18:1, 2-18:1) in the vacuolar membrane. PI 3-P 5-kinase (1-18:1, 2-18:1), vacuolar membrane (EC 2.7.1.150), encoded by COBRAProtein297 [FAB1]. PMID 22345606.
- H2O + 1-phosphatidyl-1D-myo-inositol 4,5-bisphosphate (1-16:0, 2-16:1) -> H+ + diglyceride (1-16:0, 2-16:1) + 1D-myo-inositol 1,4,5-trisphosphate in the cytoplasm. PI 4,5-P2 phospholipase C (1-16:0, 2-16:1), cytoplasm (EC 3.1.4.11), encoded by COBRAProtein877 [PLC1]. PMID 17382260.
- H2O + 1-phosphatidyl-1D-myo-inositol 4,5-bisphosphate (1-16:1, 2-16:1) -> H+ + 1D-myo-inositol 1,4,5-trisphosphate + diglyceride (1-16:1, 2-16:1) in the cytoplasm. PI 4,5-P2 phospholipase C (1-16:1, 2-16:1), cytoplasm (EC 3.1.4.11), encoded by COBRAProtein877 [PLC1]. PMID 17382260.
- H2O + 1-phosphatidyl-1D-myo-inositol 4,5-bisphosphate (1-18:0, 2-16:1) -> H+ + 1D-myo-inositol 1,4,5-trisphosphate + diglyceride (1-18:0, 2-16:1) in the cytoplasm. PI 4,5-P2 phospholipase C (1-18:0, 2-16:1), cytoplasm (EC 3.1.4.11), encoded by COBRAProtein877 [PLC1]. PMID 17382260.
- H2O + 1-phosphatidyl-1D-myo-inositol 4,5-bisphosphate (1-18:1, 2-16:1) -> H+ + 1D-myo-inositol 1,4,5-trisphosphate + diglyceride (1-18:1, 2-16:1) in the cytoplasm. PI 4,5-P2 phospholipase C (1-18:1, 2-16:1), cytoplasm (EC 3.1.4.11), encoded by COBRAProtein877 [PLC1]. PMID 17382260.
- H2O + 1-phosphatidyl-1D-myo-inositol 4,5-bisphosphate (1-16:0, 2-18:1) -> H+ + 1D-myo-inositol 1,4,5-trisphosphate + diglyceride (1-16:0, 2-18:1) in the cytoplasm. PI 4,5-P2 phospholipase C (1-16:0, 2-18:1), cytoplasm (EC 3.1.4.11), encoded by COBRAProtein877 [PLC1]. PMID 17382260.
- H2O + 1-phosphatidyl-1D-myo-inositol 4,5-bisphosphate (1-16:1, 2-18:1) -> H+ + 1D-myo-inositol 1,4,5-trisphosphate + diglyceride (1-16:1, 2-18:1) in the cytoplasm. PI 4,5-P2 phospholipase C (1-16:1, 2-18:1), cytoplasm (EC 3.1.4.11), encoded by COBRAProtein877 [PLC1]. PMID 17382260.
- H2O + 1-phosphatidyl-1D-myo-inositol 4,5-bisphosphate (1-18:0, 2-18:1) -> H+ + 1D-myo-inositol 1,4,5-trisphosphate + diglyceride (1-18:0, 2-18:1) in the cytoplasm. PI 4,5-P2 phospholipase C (1-18:0, 2-18:1), cytoplasm (EC 3.1.4.11), encoded by COBRAProtein877 [PLC1]. PMID 17382260.
- H2O + 1-phosphatidyl-1D-myo-inositol 4,5-bisphosphate (1-18:1, 2-18:1) -> H+ + 1D-myo-inositol 1,4,5-trisphosphate + diglyceride (1-18:1, 2-18:1) in the cytoplasm. PI 4,5-P2 phospholipase C (1-18:1, 2-18:1), cytoplasm (EC 3.1.4.11), encoded by COBRAProtein877 [PLC1]. PMID 17382260.
- H2O + 1-phosphatidyl-1D-myo-inositol 3-phosphate (1-16:0, 2-16:1) -> phosphate + 1-phosphatidyl-1D-myo-inositol (1-16:0, 2-16:1) in the endoplasmic reticulum membrane. PI 3-P phosphatase (1-16:0, 2-16:1), ER membrane (EC 3.1.3.-), encoded by COBRAProtein554 [SAC1]. PMID 22345606.
- H2O + 1-phosphatidyl-1D-myo-inositol 3-phosphate (1-16:1, 2-16:1) -> phosphate + 1-phosphatidyl-1D-myo-inositol (1-16:1, 2-16:1) in the endoplasmic reticulum membrane. PI 3-P phosphatase (1-16:1, 2-16:1), ER membrane (EC 3.1.3.-), encoded by COBRAProtein554 [SAC1]. PMID 22345606.
- H2O + 1-phosphatidyl-1D-myo-inositol 3-phosphate (1-18:0, 2-16:1) -> phosphate + 1-phosphatidyl-1D-myo-inositol (1-18:0, 2-16:1) in the endoplasmic reticulum membrane. PI 3-P phosphatase (1-18:0, 2-16:1), ER membrane (EC 3.1.3.-), encoded by COBRAProtein554 [SAC1]. PMID 22345606.
- H2O + 1-phosphatidyl-1D-myo-inositol 3-phosphate (1-18:1, 2-16:1) -> phosphate + 1-phosphatidyl-1D-myo-inositol (1-18:1, 2-16:1) in the endoplasmic reticulum membrane. PI 3-P phosphatase (1-18:1, 2-16:1), ER membrane (EC 3.1.3.-), encoded by COBRAProtein554 [SAC1]. PMID 22345606.
- H2O + 1-phosphatidyl-1D-myo-inositol 3-phosphate (1-16:0, 2-18:1) -> phosphate + 1-phosphatidyl-1D-myo-inositol (1-16:0, 2-18:1) in the endoplasmic reticulum membrane. PI 3-P phosphatase (1-16:0, 2-18:1), ER membrane (EC 3.1.3.-), encoded by COBRAProtein554 [SAC1]. PMID 22345606.
- H2O + 1-phosphatidyl-1D-myo-inositol 3-phosphate (1-16:1, 2-18:1) -> phosphate + 1-phosphatidyl-1D-myo-inositol (1-16:1, 2-18:1) in the endoplasmic reticulum membrane. PI 3-P phosphatase (1-16:1, 2-18:1), ER membrane (EC 3.1.3.-), encoded by COBRAProtein554 [SAC1]. PMID 22345606.
- H2O + 1-phosphatidyl-1D-myo-inositol 3-phosphate (1-18:0, 2-18:1) -> phosphate + 1-phosphatidyl-1D-myo-inositol (1-18:0, 2-18:1) in the endoplasmic reticulum membrane. PI 3-P phosphatase (1-18:0, 2-18:1), ER membrane (EC 3.1.3.-), encoded by COBRAProtein554 [SAC1]. PMID 22345606.
- H2O + 1-phosphatidyl-1D-myo-inositol 3-phosphate (1-18:1, 2-18:1) -> phosphate + 1-phosphatidyl-1D-myo-inositol (1-18:1, 2-18:1) in the endoplasmic reticulum membrane. PI 3-P phosphatase (1-18:1, 2-18:1), ER membrane (EC 3.1.3.-), encoded by COBRAProtein554 [SAC1]. PMID 22345606.
- H2O + 1-phosphatidyl-1D-myo-inositol 3-phosphate (1-16:0, 2-16:1) -> phosphate + 1-phosphatidyl-1D-myo-inositol (1-16:0, 2-16:1) in the Golgi membrane. PI 3-P phosphatase (1-16:0, 2-16:1), Golgi membrane (EC 3.1.3.-), encoded by COBRAProtein554 [SAC1]. PMID 22345606.
- 1-phosphatidyl-1D-myo-inositol (1-16:0, 2-16:1) + ATP -> H+ + ADP + 1-phosphatidyl-1D-myo-inositol 4-phosphate (1-16:0, 2-16:1) in the Golgi membrane. phosphatidylinositol 4-kinase (1-16:0, 2-16:1), Golgi membrane (EC 2.7.1.67), encoded by COBRAProtein211 [FRQ1] and COBRAProtein739 [PIK1]. PMID 22345606.
- H2O + 1-phosphatidyl-1D-myo-inositol 4-phosphate (1-16:0, 2-16:1) -> phosphate + 1-phosphatidyl-1D-myo-inositol (1-16:0, 2-16:1) in the Golgi membrane. PI 4-P phosphatase (1-16:0, 2-16:1), Golgi membrane (EC 3.1.3.-), encoded by COBRAProtein554 [SAC1]. PMID 22345606.
- H2O + 1-phosphatidyl-1D-myo-inositol 3-phosphate (1-16:1, 2-16:1) -> phosphate + 1-phosphatidyl-1D-myo-inositol (1-16:1, 2-16:1) in the Golgi membrane. PI 3-P phosphatase (1-16:1, 2-16:1), Golgi membrane (EC 3.1.3.-), encoded by COBRAProtein554 [SAC1]. PMID 22345606.
- ATP + 1-phosphatidyl-1D-myo-inositol (1-16:1, 2-16:1) -> H+ + ADP + 1-phosphatidyl-1D-myo-inositol 4-phosphate (1-16:1, 2-16:1) in the Golgi membrane. phosphatidylinositol 4-kinase (1-16:1, 2-16:1), Golgi membrane (EC 2.7.1.67), encoded by COBRAProtein211 [FRQ1] and COBRAProtein739 [PIK1]. PMID 22345606.
- H2O + 1-phosphatidyl-1D-myo-inositol 4-phosphate (1-16:1, 2-16:1) -> phosphate + 1-phosphatidyl-1D-myo-inositol (1-16:1, 2-16:1) in the Golgi membrane. PI 4-P phosphatase (1-16:1, 2-16:1), Golgi membrane (EC 3.1.3.-), encoded by COBRAProtein554 [SAC1]. PMID 22345606.
- H2O + 1-phosphatidyl-1D-myo-inositol 3-phosphate (1-18:0, 2-16:1) -> phosphate + 1-phosphatidyl-1D-myo-inositol (1-18:0, 2-16:1) in the Golgi membrane. PI 3-P phosphatase (1-18:0, 2-16:1), Golgi membrane (EC 3.1.3.-), encoded by COBRAProtein554 [SAC1]. PMID 22345606.
- ATP + 1-phosphatidyl-1D-myo-inositol (1-18:0, 2-16:1) -> H+ + ADP + 1-phosphatidyl-1D-myo-inositol 4-phosphate (1-18:0, 2-16:1) in the Golgi membrane. phosphatidylinositol 4-kinase (1-18:0, 2-16:1), Golgi membrane (EC 2.7.1.67), encoded by COBRAProtein211 [FRQ1] and COBRAProtein739 [PIK1]. PMID 22345606.
- H2O + 1-phosphatidyl-1D-myo-inositol 4-phosphate (1-18:0, 2-16:1) -> phosphate + 1-phosphatidyl-1D-myo-inositol (1-18:0, 2-16:1) in the Golgi membrane. PI 4-P phosphatase (1-18:0, 2-16:1), Golgi membrane (EC 3.1.3.-), encoded by COBRAProtein554 [SAC1]. PMID 22345606.
- H2O + 1-phosphatidyl-1D-myo-inositol 3-phosphate (1-18:1, 2-16:1) -> phosphate + 1-phosphatidyl-1D-myo-inositol (1-18:1, 2-16:1) in the Golgi membrane. PI 3-P phosphatase (1-18:1, 2-16:1), Golgi membrane (EC 3.1.3.-), encoded by COBRAProtein554 [SAC1]. PMID 22345606.
- ATP + 1-phosphatidyl-1D-myo-inositol (1-18:1, 2-16:1) -> H+ + ADP + 1-phosphatidyl-1D-myo-inositol 4-phosphate (1-18:1, 2-16:1) in the Golgi membrane. phosphatidylinositol 4-kinase (1-18:1, 2-16:1), Golgi membrane (EC 2.7.1.67), encoded by COBRAProtein211 [FRQ1] and COBRAProtein739 [PIK1]. PMID 22345606.
- H2O + 1-phosphatidyl-1D-myo-inositol 4-phosphate (1-18:1, 2-16:1) -> phosphate + 1-phosphatidyl-1D-myo-inositol (1-18:1, 2-16:1) in the Golgi membrane. PI 4-P phosphatase (1-18:1, 2-16:1), Golgi membrane (EC 3.1.3.-), encoded by COBRAProtein554 [SAC1]. PMID 22345606.
- H2O + 1-phosphatidyl-1D-myo-inositol 3-phosphate (1-16:0, 2-18:1) -> phosphate + 1-phosphatidyl-1D-myo-inositol (1-16:0, 2-18:1) in the Golgi membrane. PI 3-P phosphatase (1-16:0, 2-18:1), Golgi membrane (EC 3.1.3.-), encoded by COBRAProtein554 [SAC1]. PMID 22345606.
- ATP + 1-phosphatidyl-1D-myo-inositol (1-16:0, 2-18:1) -> H+ + ADP + 1-phosphatidyl-1D-myo-inositol 4-phosphate (1-16:0, 2-18:1) in the Golgi membrane. phosphatidylinositol 4-kinase (1-16:0, 2-18:1), Golgi membrane (EC 2.7.1.67), encoded by COBRAProtein211 [FRQ1] and COBRAProtein739 [PIK1]. PMID 22345606.
- H2O + 1-phosphatidyl-1D-myo-inositol 4-phosphate (1-16:0, 2-18:1) -> phosphate + 1-phosphatidyl-1D-myo-inositol (1-16:0, 2-18:1) in the Golgi membrane. PI 4-P phosphatase (1-16:0, 2-18:1), Golgi membrane (EC 3.1.3.-), encoded by COBRAProtein554 [SAC1]. PMID 22345606.
- H2O + 1-phosphatidyl-1D-myo-inositol 3-phosphate (1-16:1, 2-18:1) -> phosphate + 1-phosphatidyl-1D-myo-inositol (1-16:1, 2-18:1) in the Golgi membrane. PI 3-P phosphatase (1-16:1, 2-18:1), Golgi membrane (EC 3.1.3.-), encoded by COBRAProtein554 [SAC1]. PMID 22345606.
- ATP + 1-phosphatidyl-1D-myo-inositol (1-16:1, 2-18:1) -> H+ + ADP + 1-phosphatidyl-1D-myo-inositol 4-phosphate (1-16:1, 2-18:1) in the Golgi membrane. phosphatidylinositol 4-kinase (1-16:1, 2-18:1), Golgi membrane (EC 2.7.1.67), encoded by COBRAProtein211 [FRQ1] and COBRAProtein739 [PIK1]. PMID 22345606.
- H2O + 1-phosphatidyl-1D-myo-inositol 4-phosphate (1-16:1, 2-18:1) -> phosphate + 1-phosphatidyl-1D-myo-inositol (1-16:1, 2-18:1) in the Golgi membrane. PI 4-P phosphatase (1-16:1, 2-18:1), Golgi membrane (EC 3.1.3.-), encoded by COBRAProtein554 [SAC1]. PMID 22345606.
- H2O + 1-phosphatidyl-1D-myo-inositol 3-phosphate (1-18:0, 2-18:1) -> phosphate + 1-phosphatidyl-1D-myo-inositol (1-18:0, 2-18:1) in the Golgi membrane. PI 3-P phosphatase (1-18:0, 2-18:1), Golgi membrane (EC 3.1.3.-), encoded by COBRAProtein554 [SAC1]. PMID 22345606.